bin_169 (David-Lee86/min-com-choc): L-rhamnose degradation I
Organism: an organism or community that the file does not name
5 reactions and 7 genes.

1. RXN0-5306
   α-L-rhamnopyranose → β-L-rhamnopyranose  (cytosol)
   Genes: bin_169_contig1_5226_5540_-

2. L-Rhamnose ketol-isomerase (RHAMNISOM-RXN)
   β-L-rhamnopyranose → keto-L-rhamnulose  (cytosol)
   Genes: bin_169_contig1_6426_7637_-

3. RXN-15356
   keto-L-rhamnulose → L-rhamnulofuranose  (cytosol)

4. ATP:L-rhamnulose 1-phosphotransferase (RHAMNULOKIN-RXN)
   L-rhamnulofuranose + ATP → H+ + L-rhamnulose 1-phosphate + ADP  (cytosol)
   Genes: (bin_169_contig19_2_796_-) or (bin_169_contig1_8361_8753_-) or (bin_169_contig1_7621_8412_-)

5. L-Rhamnulose-1-phosphate lactaldehyde-lyase (RHAMNULPALDOL-RXN)
   L-rhamnulose 1-phosphate → (S)-lactaldehyde + glycerone phosphate  (cytosol)
   Genes: (bin_169_contig1_5530_5961_-) or (bin_169_contig1_5958_6410_-)